Sulfur metabolism in an organism or community that the file does not name
Subsystem of Model Exported from COBRA Toolbox (Apolinario8/UC_projeto), a genome-scale metabolic model of an organism or community that the file does not name. It holds 5 reactions and 2 genes.
The model file names no subsystems; reactions are grouped by the subsystem or pathway that their identifiers have in BiGG, VMH, KEGG or MetaCyc, so a group may be only a fragment of its pathway.

1. sulfite oxidase (SULO), EC 1.8.3.1
   H2O + HSO3 + O2 => H+ + Hydrogen peroxide + Sulfate  (cytoplasm)
   Genes: COBRAProtein735 [maker_Scaffold_512-augustus-gene-0.15]

2. sulfite oxidase, mitochondria (SULOm), EC 1.8.3.1
   H2O + HSO3 + O2 => H+ + Hydrogen peroxide + Sulfate  (mitochondrion)
   Genes: COBRAProtein735 [maker_Scaffold_512-augustus-gene-0.15]

3. Thiosulfate formation, spontaneous (TSULe)
   HSO3 + Sulfur <=> H+ + Thiosulfate  (extracellular)

4. aryl-sulfate sulfohydrolase (ARSO4SH)
   Aryl sulfate + H2O => 2 H+ + Phenol + Sulfate  (cytoplasm)

5. 3'-Phosphoadenylylsulfate:phenol sulfotransferase (PAPSPHENST)
   3'-Phosphoadenylyl sulfate + Phenol <=> Aryl sulfate + Adenosine 3',5'-bisphosphate  (cytoplasm)
   Genes: COBRAProtein734 [maker_Scaffold_851-augustus-gene-0.49]

Genes: COBRAProtein734, COBRAProtein735